Amino sugar and nucleotide sugar metabolism in an organism or community that the file does not name
Subsystem of HOT1A3_2OrMore_gapfill_model_SEED_model (wosnat/HOT1A3-model), a genome-scale metabolic model of an organism or community that the file does not name. It holds 13 reactions and 14 genes.
The model file names no subsystems; reactions are grouped by the subsystem or pathway that their identifiers have in BiGG, VMH, KEGG or MetaCyc, so a group may be only a fragment of its pathway.

reaction | equation | compartment | EC | gene rule | PMID
rxn07474_c0: rxn07474 | L-Glutamate + UDP-L-Ara4O <-> 2-Oxoglutarate + UDP-L-Ara4N | cytosol_0 | 2.6.1.87, 2.6.1.92 | ACZ81_RS05130 | -
rxn02284_c0: UDP-N-acetylmuramate:NADP+ oxidoreductase | NAD + UDP-MurNAc <-> NADH + H+ + UDP-N-acetylglucosamine enolpyruvate | cytosol_0 | 1.1.1.158, 1.3.1.98 | ACZ81_RS16970 | -
rxn02285_c0: UDP-N-acetylmuramate:NADP+ oxidoreductase | NADP + UDP-MurNAc <-> NADPH + H+ + UDP-N-acetylglucosamine enolpyruvate | cytosol_0 | 1.1.1.158, 1.3.1.98 | ACZ81_RS16970 | -
rxn08044_c0: N acetylmuramate 6 phosphate hydro lyase N acetyl D glucosamine 6 phosphate forming | H2O + MurNAc 6-phosphate <-> H+ + D-Lactate + N-Acetyl-D-glucosamine 6-phosphate | cytosol_0 | 4.2.1.126 | ACZ81_RS02420 | -
rxn01484_c0: N-Acetyl-D-glucosamine-6-phosphate amidohydrolase | H2O + N-Acetyl-D-glucosamine 6-phosphate <-> Acetate + D-Glucosamine phosphate | cytosol_0 | 3.5.1.25 | ACZ81_RS04195 or ACZ81_RS14480 | -
rxn01485_c0: D-Glucosamine 1-phosphate 1,6-phosphomutase | D-Glucosamine1-phosphate <-> D-Glucosamine phosphate | cytosol_0 | 5.4.2.10 | ACZ81_RS09390 | -
rxn01439_c0: ATP D glucosamine 6 phosphotransferase | ATP + GLUM -> ADP + H+ + D-Glucosamine phosphate | cytosol_0 | 2.7.1.1, 2.7.1.8 | ACZ81_RS04190 or ACZ81_RS14490 | -
rxn00016_c0: chitobiose N acetylglucosaminohydrolase | H2O + Chitobiose -> 2 N-Acetyl-D-glucosamine | cytosol_0 | 3.2.1.52 | ACZ81_RS08140 or ACZ81_RS14495 or ACZ81_RS02405 | -
rxn03638_c0: Acetyl-CoA:D-glucosamine-1-phosphate N-acetyltransferase | Acetyl-CoA + D-Glucosamine1-phosphate -> CoA + H+ + N-Acetyl-D-glucosamine1-phosphate | cytosol_0 | 2.3.1.157 | ACZ81_RS18860 | -
rxn00293_c0: UTP:N-acetyl-alpha-D-glucosamine-1-phosphate uridylyltransferase | UTP + N-Acetyl-D-glucosamine1-phosphate -> PPi + UDP-N-acetylglucosamine | cytosol_0 | 2.7.7.23 | ACZ81_RS18860 | -
rxn00295_c0: UDP-N-acetyl-D-glucosamine 4-epimerase | UDP-N-acetylglucosamine <-> UDP-N-acetyl-D-galactosamine | cytosol_0 | 5.1.3.2, 5.1.3.7 | ACZ81_RS04670 | -
rxn00461_c0: Phosphoenolpyruvate UDP N acetyl D glucosamine 1 carboxyvinyl transferase | UDP-N-acetylglucosamine + Phosphoenolpyruvate -> Phosphate + UDP-N-acetylglucosamine enolpyruvate | cytosol_0 | 2.5.1.7 | ACZ81_RS03795 | -
rxn15745_c0: N acetylmuramate 6 phosphate hydro lyase N acetyl D glucosamine 6 phosphate forming | H2O + 2-acetamido-3-O-[(1R)-1-carboxylatoethyl]-2-deoxy-6-O-phosphonato-beta-D-glucopyranose -> D-Lactate + N-Acetyl-D-glucosamine 6-phosphate | cytosol_0 | 4.2.1.126 | ACZ81_RS02420 | -